AGORA2 Bacteroides salyersiae WAL 10018: Tryptophan metabolism
Organism: Bacteroides salyersiae WAL 10018
10 reactions and 12 genes.

1. anthranilate synthase (ANS), EC 4.1.3.27
   chorismate + L-glutamine => anthranilate + L-glutamate + H+ + Pyruvate  (cytosol)
   Genes: 1121101.3.124_1.peg or 1121101.3.125_2.peg
   MetaNetX MNXR32743

2. anthranilate phosphoribosyltransferase (ANPRT), EC 2.4.2.18
   anthranilate + 5-Phospho-alpha-D-ribose 1-diphosphate => Diphosphate + N-(5-Phospho-D-ribosyl)anthranilate  (cytosol)
   Genes: 1121101.3.126_5.peg
   MetaNetX MNXR68365

3. phosphoribosylanthranilate isomerase (PRAI), EC 5.3.1.24
   N-(5-Phospho-D-ribosyl)anthranilate <=> 1-(2-Carboxyphenylamino)-1-deoxy-D-ribulose 5-phosphate  (cytosol)
   Genes: 1121101.3.128_6.peg
   MetaNetX MNXR4422

4. indole-3-glycerol-phosphate synthase (IGPS), EC 4.1.1.48
   1-(2-Carboxyphenylamino)-1-deoxy-D-ribulose 5-phosphate + H+ => C-(3-Indolyl)-glycerol 3-phosphate + CO2 + H2O  (cytosol)
   Genes: 1121101.3.127_9.peg
   MetaNetX MNXR3091

5. tryptophan synthase (indoleglycerol phosphate) (TRPS1), EC 4.2.1.20
   C-(3-Indolyl)-glycerol 3-phosphate + L-serine => Glyceraldehyde 3-phosphate + H2O + L-tryptophan  (cytosol)
   Genes: 1121101.3.123_11.peg or 1121101.3.129_10.peg
   MetaNetX MNXR7565

6. Tryptophanase (L-tryptophan) (TRPAS2), EC 4.1.99.1
   H2O + L-tryptophan <=> Indole + Ammonium + Pyruvate  (cytosol)
   MetaNetX MNXR84349

7. tryptophan synthase (indole) (TRPS2), EC 4.2.1.122, 4.2.1.20
   Indole + L-serine => H2O + L-tryptophan  (cytosol)
   Genes: 1121101.3.peg.123 or 1121101.3.peg.129

8. tryptophan transaminase (TRPTA), EC 2.6.1.27
   2-Oxoglutarate + L-tryptophan <=> L-glutamate + Indolepyruvate  (cytosol)
   Genes: 1121101.3.peg.298

9. tryptophan synthase (indoleglycerol phosphate) (TRPS3), EC 4.1.2.8, 4.2.1.20
   C-(3-Indolyl)-glycerol 3-phosphate => Glyceraldehyde 3-phosphate + Indole  (cytosol)
   Genes: 1121101.3.peg.123 or 1121101.3.peg.129

10. anthranilate synthase 2 (ANS2), EC 4.1.3.27
   chorismate + Ammonium => anthranilate + H2O + H+ + Pyruvate  (cytosol)
   Genes: 1121101.3.peg.124 or 1121101.3.peg.125
   MetaNetX MNXR81688